Oxidative Phosphorylation in an organism or community that the file does not name
Subsystem of SRR9220362.asm1 (Gibbons-Lab/2021_microbiome_course_data), a genome-scale metabolic model of an organism or community that the file does not name. It holds 11 reactions and 15 genes.
The model file names no subsystems; reactions are grouped by the subsystem or pathway that their identifiers have in BiGG, VMH, KEGG or MetaCyc, so a group may be only a fragment of its pathway.

- ADP [cytosol] + 4 H+ [periplasm] + Phosphate [cytosol] <-> ATP [cytosol] + H2O [cytosol] + 3 H+ [cytosol]. ATP synthase (four protons for one ATP) (periplasm) (EC 3.6.3.14), encoded by k141_14_47 and k141_14_48 and k141_14_49.
- ATP [cytosol] + Calcium [extracellular space] + H2O [cytosol] -> ADP [cytosol] + Calcium [cytosol] + H+ [cytosol] + Phosphate [cytosol]. Calcium transport via ABC system (EC 3.6.3.8), encoded by k141_23_2.
- Nicotinamide adenine dinucleotide + Nicotinamide adenine dinucleotide phosphate - reduced -> Nicotinamide adenine dinucleotide - reduced + Nicotinamide adenine dinucleotide phosphate in the cytosol. NAD transhydrogenase (EC 1.6.1.1, 1.6.1.2, 1.6.1.3), encoded by k141_5_291 or (k141_5_291 and k141_5_293) or (k141_5_291 and k141_5_292 and k141_5_293).
- ATP + Phosphate -> ADP + Diphosphate in the cytosol. Polyphosphate kinase, encoded by k141_16_106 or k141_5_132.
- ATP + Diphosphate -> ADP + Inorganic triphosphate in the cytosol. Polyphosphate kinase, encoded by k141_16_106 or k141_5_132.
- Flavin adenine dinucleotide reduced + Ubiquinone-8 -> Flavin adenine dinucleotide oxidized + Ubiquinol-8 in the cytosol. Succinate dehyrdogenase, encoded by k141_5_149 and k141_5_150.
- Ubiquinone-8 + Succinate -> Fumarate + Ubiquinol-8 in the cytosol. Succinate dehydrogenase (irreversible), encoded by k141_5_150 or (k141_5_149 and k141_5_150).
- 2 H+ [periplasm] + Nicotinamide adenine dinucleotide - reduced [cytosol] + Nicotinamide adenine dinucleotide phosphate [cytosol] -> 2 H+ [cytosol] + Nicotinamide adenine dinucleotide [cytosol] + Nicotinamide adenine dinucleotide phosphate - reduced [cytosol]. NAD(P) transhydrogenase (periplasm) (EC 1.6.1.1), encoded by k141_5_291 and k141_5_293.
- H+ + Nicotinamide adenine dinucleotide phosphate - reduced + Oxidized thioredoxin -> Nicotinamide adenine dinucleotide phosphate + Reduced thioredoxin in the cytosol. Thioredoxin reductase (NADPH) (EC 1.6.4.5, 1.8.1.9), encoded by k141_18_60 or k141_19_2 or k141_21_16 or (k141_18_60 and k141_21_16).
- H+ + Menaquinone 8 + Nicotinamide adenine dinucleotide phosphate - reduced -> Menaquinol 8 + Nicotinamide adenine dinucleotide phosphate in the cytosol. NADPH Quinone Reductase (Menaquinone-8), encoded by k141_5_322.
- Menaquinol 8 [cytosol] + Trithionate [periplasm] -> 4 H+ [cytosol] + Menaquinone 8 [cytosol] + Sulfite [periplasm] + Thiosulfate [periplasm]. Trithionate Reductase, no gene assigned.